One subsystem of L_lactis_NZ9000 (DriesClose/Validation-PaRMMoSaHN), a genome-scale metabolic model of an organism or community that the file does not name: 4 reactions and 2 genes.

1. (R)-Pantoate:NADP+ 2-oxidoreductase, EC 1.1.1.169
   NADP + Pantoate ⇌ H+ + NADPH + 2-Dehydropantoate  (cytosol)
   Genes: KDHFCO_05915

2. ATP:pantothenate 4'-phosphotransferase, EC 2.7.1.33
   ATP + Pantetheine → H+ + ADP + Phosphopantetheine  (cytosol)
   Genes: KDHFCO_05550

3. ATP:pantothenate 4'-phosphotransferase, EC 2.7.1.33
   ATP + N-Pantothenoylcysteine → H+ + ADP + (R)-4'-Phosphopantothenoyl-L-cysteine  (cytosol)
   Genes: KDHFCO_05550

4. ATP:pantothenate 4'-phosphotransferase, EC 2.7.1.33
   ATP + PAN → H+ + ADP + 4-phosphopantothenate  (cytosol)
   Genes: KDHFCO_05550

Subsystem: phosphopantothenate biosynthesis I